One subsystem of SRR9206022.asm1 (Gibbons-Lab/2021_microbiome_course_data), a genome-scale metabolic model of an organism or community that the file does not name: 4 reactions and 4 genes.
The model file names no subsystems; reactions are grouped by the subsystem or pathway that their identifiers have in BiGG, VMH, KEGG or MetaCyc, so a group may be only a fragment of its pathway.

- FMN C17H19N4O9P + H+ + NADPH → Flavin mononucleotide reduced C17H21N4O9P + NADP+ in the cytosol. FMN reductase  NADPH dependent, encoded by k141_772_9.
- 2 H+ [cytosol] + Menaquinol 7 [cytosol] + 0.5 O2 [cytosol] → H2O [cytosol] + 2 H+ [extracellular space] + Menaquinone 7 [cytosol]. Menaquinol oxidase  71 protons, encoded by k141_943_86.
- H+ + Menaquinone 7 + NADH → Menaquinol 7 + NAD+ in the cytosol. NADH dehydrogenase  Menaquinone 7  no proton, encoded by k141_930_151.
- 2 H+ [cytosol] + Menaquinol 7 [cytosol] + Nitrate [cytosol] → H2O [cytosol] + 2 H+ [extracellular space] + Menaquinone 7 [cytosol] + Nitrite [cytosol]. Nitrate reductase, encoded by k141_326_7.

Subsystem: Membrane bioenergetics